Terpenoid backbone biosynthesis in Clostridium baratii str. Sullivan
Subsystem of 1415775.6 (emmamglass/PATHGENN), a genome-scale metabolic model of Clostridium baratii str. Sullivan. It holds 12 reactions and 15 genes.
The model file names no subsystems; reactions are grouped by the subsystem or pathway that their identifiers have in BiGG, VMH, KEGG or MetaCyc, so a group may be only a fragment of its pathway.
Identifiers like cbv:U729_1451 are KEGG genes, often of other species, which seem to stand in for this genome's matching genes.

reaction | equation | compartment | EC | gene rule | PMID
rxn28646_c: 2-C-methyl-D-erythritol 2,4-cyclodiphosphate synthase | 2-C-methyl-D-erythritol2-4-cyclodiphosphate + CMP => 2-phospho-4--cytidine5-diphospho-2-C-methyl-D-erythritol | cytosol | 4.6.1.12 | cbv:U729_1451 | -
rxn27525_c: Cdp-Me Kinase | 4--cytidine5-diphospho-2-C-methyl-D-erythritol + ATP <=> ADP + H+ + 2-phospho-4--cytidine5-diphospho-2-C-methyl-D-erythritol | cytosol | 2.7.1.148 | cbv:U729_1603 | -
rxn19646_c: 1-Deoxy-D-xylulose-5-phosphate isomeroreductase | 2-C-methyl-D-erythritol4-phosphate + NADP <=> 1-deoxy-D-xylulose5-phosphate + NADPH + H+ | cytosol | 1.1.1.267 | cbv:U729_2795 | -
rxn32619_c: (E)-4-hydroxy-3-methylbut-2-en-1-yl-diphosphate:oxidized ferredoxin | 2 H+ + 2-C-methyl-D-erythritol2-4-cyclodiphosphate + 2 Reducedferredoxin <=> H2O + 1-Hydroxy-2-methyl-2-butenyl 4-diphosphate + 2 Oxidizedferredoxin | cytosol | 1.17.7.1 | cbv:U729_2793 | -
rxn26481_c: (E)-4-hydroxy-3-methylbut-2-en-1-yl diphosphate reductase | 1-Hydroxy-2-methyl-2-butenyl 4-diphosphate + NADH + H+ => H2O + NAD + DMAPP | cytosol | 1.17.1.2 | ccoh:SAMEA4530647_1133 or piv:NCTC13079_00754 | -
rxn38135_c: (2E,6E)-farnesyl diphosphate synthetase | DMAPP + Isopentenyldiphosphate => PPi + H+ + Geranyldiphosphate | cytosol | 2.5.1.1 | cbv:U729_2665 | -
rxn38104_c: (2E,6E)-farnesyl diphosphate synthase | Geranyldiphosphate + Isopentenyldiphosphate => PPi + H+ + Farnesyldiphosphate | cytosol | 2.5.1.10 | cbv:U729_2665 | -
rxn29019_c: Heppp Synthase | 4 Isopentenyldiphosphate + Farnesyldiphosphate => all-trans-Heptaprenyl diphosphate + 4 PPi + 4 H+ | cytosol | 2.5.1.30 | cbl:CLK_3563 or cbv:U729_222 or sth:STH903 or cbv:U729_229 | -
rxn38099_c: Trans,Trans-Farnesyl-Diphosphate:Isopentenyl-Diphosphate Farnesyltranstransferase | Isopentenyldiphosphate + Farnesyldiphosphate => Geranylgeranyl diphosphate + PPi + H+ | cytosol | 2.5.1.29 | cbv:U729_2665 | -
rxn19936_c: Isopentenylpyrophosphate Isomerase | Isopentenyldiphosphate <=> DMAPP | cytosol | 5.3.3.2 | cgo:Corgl_0121 or cbv:U729_202 | -
rxn19956_c: (E)-4-hydroxy-3-methylbut-2-en-1-yl diphosphate reductase | NADPH + H+ + 1-Hydroxy-2-methyl-2-butenyl 4-diphosphate => H2O + NADP + Isopentenyldiphosphate | cytosol | 1.17.1.2 | ccoh:SAMEA4530647_1133 or piv:NCTC13079_00754 | -
rxn32376_c: Di-Trans,Poly-Cis-Decaprenyl-Diphosphate:Isopentenyl-Diphosphate | trans,trans,cis-Geranylgeranyl diphosphate + 7 Isopentenyldiphosphate => Bactoprenyl diphosphate + 7 PPi + 7 H+ | cytosol | 2.5.1.31 | cbv:U729_2798 or cbv:U729_152 | -

Genes: cbl:CLK_3563, cbv:U729_222, sth:STH903, cbv:U729_229, cbv:U729_1451, cbv:U729_2798, cbv:U729_152, cbv:U729_2795, cbv:U729_2665, ccoh:SAMEA4530647_1133, piv:NCTC13079_00754, cgo:Corgl_0121, cbv:U729_202, cbv:U729_2793, cbv:U729_1603